Oxidative Phosphorylation in an organism or community that the file does not name
Subsystem of SRR9274899.asm1 (Gibbons-Lab/2021_microbiome_course_data), a genome-scale metabolic model of an organism or community that the file does not name. It holds 23 reactions and 32 genes.
The model file names no subsystems; reactions are grouped by the subsystem or pathway that their identifiers have in BiGG, VMH, KEGG or MetaCyc, so a group may be only a fragment of its pathway.

reaction | equation | compartment | EC | gene rule | PMID
ATPS4rpp: ATP synthase (four protons for one ATP) (periplasm) | ADP [cytosol] + 4 H+ [periplasm] + Phosphate [cytosol] <-> ATP [cytosol] + H2O [cytosol] + 3 H+ [cytosol] | several | 3.6.3.14 | k141_102_33 or (k141_102_33 and k141_102_40) or (k141_102_33 and k141_102_37 and k141_102_40) | -
CA2abc: Calcium transport via ABC system | ATP [cytosol] + Calcium [extracellular space] + H2O [cytosol] -> ADP [cytosol] + Calcium [cytosol] + H+ [cytosol] + Phosphate [cytosol] | several | 3.6.3.8 | k141_32_277 | -
CYTBD: Cytochrome oxidase bd (ubiquinol-8: 2 protons) | 2 H+ [cytosol] + 0.5 O2 [cytosol] + Ubiquinol-8 [cytosol] -> H2O [cytosol] + 2 H+ [extracellular space] + Ubiquinone-8 [cytosol] | several | - | k141_65_182 | -
CYTBDpp: Cytochrome oxidase bd (ubiquinol-8: 2 protons) (periplasm) | 2 H+ [cytosol] + 0.5 O2 [cytosol] + Ubiquinol-8 [cytosol] -> H2O [cytosol] + 2 H+ [periplasm] + Ubiquinone-8 [cytosol] | several | - | k141_65_182 | -
HYD1pp: Hydrogenase (ubiquinone-8: 2 protons) (periplasm) | Hydrogen [cytosol] + 2 H+ [cytosol] + Ubiquinone-8 [cytosol] -> 2 H+ [periplasm] + Ubiquinol-8 [cytosol] | several | - | k141_40_167 | -
LDH_D2: D-lactate dehydrogenase | D-Lactate + Ubiquinone-8 -> Pyruvate + Ubiquinol-8 | cytosol | - | k141_32_159 or k141_41_22 | -
NADH16pp: NADH dehydrogenase (ubiquinone-8 & 3 protons) (periplasm) | 4 H+ [cytosol] + Nicotinamide adenine dinucleotide - reduced [cytosol] + Ubiquinone-8 [cytosol] -> 3 H+ [periplasm] + Nicotinamide adenine dinucleotide [cytosol] + Ubiquinol-8 [cytosol] | several | 1.6.5.3 | (k141_40_166 and k141_40_167 and k141_40_168 and k141_40_169 and k141_40_171 and k141_40_173) or (k141_40_166 and k141_40_167 and k141_40_168 and k141_40_169 and k141_40_171 and k141_40_173 and k141_40_175) or (k141_40_166 and k141_40_167 and k141_40_168 and k141_40_169 and k141_40_171 and k141_40_172 and k141_40_173 and k141_40_175) | -
NADH18pp: NADH dehydrogenase (demethylmenaquinone-8 & 3 protons) (periplasm) | 2-Demethylmenaquinone 8 [cytosol] + 4 H+ [cytosol] + Nicotinamide adenine dinucleotide - reduced [cytosol] -> 2-Demethylmenaquinol 8 [cytosol] + 3 H+ [periplasm] + Nicotinamide adenine dinucleotide [cytosol] | several | 1.6.5.3 | (k141_40_166 and k141_40_167 and k141_40_168 and k141_40_169 and k141_40_171 and k141_40_173) or (k141_40_166 and k141_40_167 and k141_40_168 and k141_40_169 and k141_40_171 and k141_40_173 and k141_40_175) | -
NADH5: NADH dehydrogenase (ubiquinone-8 ) | H+ + Nicotinamide adenine dinucleotide - reduced + Ubiquinone-8 -> Nicotinamide adenine dinucleotide + Ubiquinol-8 | cytosol | - | k141_40_175 or k141_83_45 or (k141_40_167 and k141_40_168 and k141_40_169 and k141_40_171 and k141_40_173 and k141_40_174) | -
NADH9: NADH dehydrogenase (demethylmenaquinone-8 & 0 protons) | 2-Demethylmenaquinone 8 + H+ + Nicotinamide adenine dinucleotide - reduced -> 2-Demethylmenaquinol 8 + Nicotinamide adenine dinucleotide | cytosol | - | k141_83_45 or (k141_40_166 and k141_40_167 and k141_40_168 and k141_40_169 and k141_40_171 and k141_40_173) or (k141_40_167 and k141_40_168 and k141_40_169 and k141_40_171 and k141_40_173 and k141_40_174) | -
NADTRHD: NAD transhydrogenase | Nicotinamide adenine dinucleotide + Nicotinamide adenine dinucleotide phosphate - reduced -> Nicotinamide adenine dinucleotide - reduced + Nicotinamide adenine dinucleotide phosphate | cytosol | 1.6.1.1, 1.6.1.2, 1.6.1.3 | k141_102_157 or k141_41_41 | -
NTRIR2x: Nitrite Reductase (NADH) | 5 H+ + 3 Nicotinamide adenine dinucleotide - reduced + Nitrite -> 2 H2O + 3 Nicotinamide adenine dinucleotide + Ammonium | cytosol | 1.7.1.15, 1.7.1.4 | k141_41_3 | -
PPK: Polyphosphate kinase | ATP + Phosphate -> ADP + Diphosphate | cytosol | - | k141_96_124 | -
PPK2: Polyphosphate kinase | ATP + Diphosphate -> ADP + Inorganic triphosphate | cytosol | - | k141_96_124 | -
QMO2: Quinol monooxygenase (Ubiquinol-8) | 2 O2 + Ubiquinol-8 -> 2 H+ + 2 Superoxide anion + Ubiquinone-8 | cytosol | - | - | -
SUCD4: Succinate dehyrdogenase | Flavin adenine dinucleotide reduced + Ubiquinone-8 -> Flavin adenine dinucleotide oxidized + Ubiquinol-8 | cytosol | - | k141_100_8 | -
SUCDi: Succinate dehydrogenase (irreversible) | Ubiquinone-8 + Succinate -> Fumarate + Ubiquinol-8 | cytosol | - | k141_15_124 | -
THD2pp: NAD(P) transhydrogenase (periplasm) | 2 H+ [periplasm] + Nicotinamide adenine dinucleotide - reduced [cytosol] + Nicotinamide adenine dinucleotide phosphate [cytosol] -> 2 H+ [cytosol] + Nicotinamide adenine dinucleotide [cytosol] + Nicotinamide adenine dinucleotide phosphate - reduced [cytosol] | several | 1.6.1.1 | k141_41_41 | -
TRDR: Thioredoxin reductase (NADPH) | H+ + Nicotinamide adenine dinucleotide phosphate - reduced + Oxidized thioredoxin -> Nicotinamide adenine dinucleotide phosphate + Reduced thioredoxin | cytosol | 1.6.4.5, 1.8.1.9 | k141_31_37 or k141_54_56 or k141_54_57 or k141_69_6 or k141_96_198 or (k141_31_37 and k141_96_198) or (k141_54_56 and k141_96_198) | -
CYTBD2pp: Cytochrome oxidase bd (menaquinol-8: 2 protons) (periplasm) | 2 H+ [cytosol] + Menaquinol 8 [cytosol] + 0.5 O2 [cytosol] -> H2O [cytosol] + 2 H+ [periplasm] + Menaquinone 8 [cytosol] | several | - | k141_65_182 or (k141_52_110 and k141_53_109 and k141_65_181 and k141_65_182) | -
NADH10: NADH dehydrogenase (menaquinone-8 & 0 protons) | H+ + Menaquinone 8 + Nicotinamide adenine dinucleotide - reduced -> Menaquinol 8 + Nicotinamide adenine dinucleotide | cytosol | - | k141_83_45 or (k141_40_166 and k141_40_167 and k141_40_168 and k141_40_169 and k141_40_171 and k141_40_173) or (k141_40_167 and k141_40_168 and k141_40_169 and k141_40_171 and k141_40_173 and k141_40_174) | -
NADH17pp: NADH dehydrogenase (menaquinone-8 & 3 protons) (periplasm) | 4 H+ [cytosol] + Menaquinone 8 [cytosol] + Nicotinamide adenine dinucleotide - reduced [cytosol] -> 3 H+ [periplasm] + Menaquinol 8 [cytosol] + Nicotinamide adenine dinucleotide [cytosol] | several | 1.6.5.3 | (k141_40_166 and k141_40_167 and k141_40_168 and k141_40_169 and k141_40_171 and k141_40_173) or (k141_40_166 and k141_40_167 and k141_40_168 and k141_40_169 and k141_40_171 and k141_40_173 and k141_40_175) | -
NADPHQR3: NADPH Quinone Reductase (Menaquinone-8) | H+ + Menaquinone 8 + Nicotinamide adenine dinucleotide phosphate - reduced -> Menaquinol 8 + Nicotinamide adenine dinucleotide phosphate | cytosol | - | k141_17_67 | -